One subsystem of KBase model GCF_000178875.2, a genome-scale metabolic model of Shewanella baltica OS678: 8 reactions and 6 genes.
The model file names no subsystems; reactions are grouped by the subsystem or pathway that their identifiers have in BiGG, VMH, KEGG or MetaCyc, so a group may be only a fragment of its pathway.

1. 5-methyltetrahydrofolate:NADP+ oxidoreductase, EC 1.5.1.20
   NADP + 5-Methyltetrahydrofolate <=> NADPH + H+ + 5-10-Methylenetetrahydrofolate  (cytosol)
   Genes: metF [SBAL678_RS26240]
   KEGG R01224

2. 5,10-methylenetetrahydrofolate:NADP+ oxidoreductase, EC 1.5.1.5
   NADP + 5-10-Methylenetetrahydrofolate <=> NADPH + 5-10-Methenyltetrahydrofolate  (cytosol)
   Genes: folD [SBAL678_RS31630]
   KEGG R01220

3. 5,10-Methenyltetrahydrofolate 5-hydrolase(decyclizing), EC 3.5.4.9
   H2O + 5-10-Methenyltetrahydrofolate <=> H+ + 10-Formyltetrahydrofolate  (cytosol)
   Genes: SBAL678_RS43295 or folD [SBAL678_RS31630]
   KEGG R01655

4. Formate:tetrahydrofolate ligase (ADP-forming), EC 6.3.4.3
   ATP + Formate + Tetrahydrofolate <=> ADP + Phosphate + 10-Formyltetrahydrofolate  (cytosol)
   Genes: SBAL678_RS43295
   KEGG R00943

5. 5-methyltetrahydrofolate:NAD+ oxidoreductase, EC 1.5.1.20
   NAD + 5-Methyltetrahydrofolate <=> NADH + H+ + 5-10-Methylenetetrahydrofolate  (cytosol)
   Genes: metF [SBAL678_RS26240]
   KEGG R07168

6. 5-Formyltetrahydrofolate cyclo-ligase (ADP-forming), EC 6.3.3.2
   ATP + 5-Formyltetrahydrofolate => ADP + Phosphate + 5-10-Methenyltetrahydrofolate  (cytosol)
   Genes: SBAL678_RS42665
   KEGG R02301

7. 5,6,7,8-Tetrahydrofolate:NADP+ oxidoreductase, EC 1.5.1.3
   NADP + Tetrahydrofolate <=> NADPH + H+ + Dihydrofolate  (cytosol)
   Genes: folM [SBAL678_RS42670] or folA [SBAL678_RS28840]
   KEGG R00939

8. Dihydrofolate:NADP+ oxidoreductase, EC 1.5.1.3
   NADP + Dihydrofolate <=> NADPH + H+ + Folate  (cytosol)
   Genes: folM [SBAL678_RS42670] or folA [SBAL678_RS28840]
   KEGG R02236

Genes: metF, folD, SBAL678_RS43295, SBAL678_RS42665, folM, folA

Subsystem: One carbon pool by folate